Nucleotide metabolism - Neisseria meningitidis alpha710 (serogroup B)
KEGG pathway nmp01232
Organism: Neisseria meningitidis alpha710 (serogroup B) (Prokaryotes > Bacteria > Betaproteobacteria > Neisseria)
The steps and any description are KEGG's general ones. This genome's genes are matched to them by orthology.
Class: Pathway map

## Deoxyribonucleotide biosynthesis, ADP/GDP/CDP/UDP => dATP/dGTP/dCTP/dUTP (module M00053, complete in this genome)
(1) ADP => dADP. dADP + Thioredoxin disulfide + H2O <=> Thioredoxin + ADP (R02017, EC 1.17.4.1). Catalysed by ribonucleoside-diphosphate reductase alpha chain: NMBB_1419; ribonucleoside-diphosphate reductase beta chain: NMBB_1415.
(2) dADP <=> dATP. ATP + dADP <=> ADP + dATP (R01137, EC 2.7.4.6). Catalysed by nucleoside-diphosphate kinase: NMBB_1439.
(3) New starting compound: GDP => dGDP. dGDP + Thioredoxin disulfide + H2O <=> GDP + Thioredoxin (R02019, EC 1.17.4.1). Catalysed by ribonucleoside-diphosphate reductase alpha chain: NMBB_1419; ribonucleoside-diphosphate reductase beta chain: NMBB_1415.
(4) dGDP <=> dGTP. ATP + dGDP <=> ADP + dGTP (R01857, EC 2.7.4.6). Catalysed by nucleoside-diphosphate kinase: NMBB_1439.
(5) New starting compound: CDP => dCDP. dCDP + Thioredoxin disulfide + H2O <=> Thioredoxin + CDP (R02024, EC 1.17.4.1). Catalysed by ribonucleoside-diphosphate reductase alpha chain: NMBB_1419; ribonucleoside-diphosphate reductase beta chain: NMBB_1415.
(6) dCDP <=> dCTP. ATP + dCDP <=> ADP + dCTP (R02326, EC 2.7.4.6). Catalysed by nucleoside-diphosphate kinase: NMBB_1439.
(7) New starting compound: UDP <=> dUDP. dUDP + Thioredoxin disulfide + H2O <=> Thioredoxin + UDP (R02018, EC 1.17.4.1). Catalysed by ribonucleoside-diphosphate reductase alpha chain: NMBB_1419; ribonucleoside-diphosphate reductase beta chain: NMBB_1415.
(8) dUDP <=> dUTP. ATP + dUDP <=> ADP + dUTP (R02331, EC 2.7.4.6). Catalysed by nucleoside-diphosphate kinase: NMBB_1439.

## Pyrimidine deoxyribonucleotide biosynthesis, UDP => dTTP (module M00938, complete in this genome)
(1) UDP <=> dUDP. Reaction R02018 (NMBB_1419, NMBB_1415), as in step 7 of module M00053.
(2) dUDP <=> dUTP. Reaction R02331 (NMBB_1439), as in step 8 of module M00053.
(3) dUTP => dUMP. dUTP + H2O <=> dUMP + Diphosphate (R02100, EC 3.6.1.23). Catalysed by dUTP diphosphatase: NMBB_0999.
(4) dUMP => dTMP. dUMP + 5,10-Methylenetetrahydrofolate <=> Dihydrofolate + dTMP (R02101, EC 2.1.1.45). Catalysed by thymidylate synthase: NMBB_1960.
(5) dTMP => dTDP. ATP + dTMP <=> ADP + dTDP (R02094, EC 2.7.4.9). Catalysed by dTMP kinase: NMBB_0749.
(6) dTDP <=> dTTP. ATP + dTDP <=> ADP + dTTP (R02093, EC 2.7.4.6). Catalysed by nucleoside-diphosphate kinase: NMBB_1439.

## Guanine ribonucleotide biosynthesis, IMP => GDP,GTP (module M00050, complete in this genome)
(1) IMP => Xanthosine 5'-phosphate. IMP + NAD+ + H2O <=> Xanthosine 5'-phosphate + NADH + H+ (R01130, EC 1.1.1.205). Catalysed by IMP dehydrogenase: NMBB_1290.
(2) Xanthosine 5'-phosphate => GMP. ATP + Xanthosine 5'-phosphate + Ammonia <=> AMP + Diphosphate + GMP (R01230, EC 6.3.5.2). Catalysed by GMP synthase (glutamine-hydrolysing): NMBB_2190. Alternatively: ATP + Xanthosine 5'-phosphate + L-Glutamine + H2O <=> AMP + Diphosphate + GMP + L-Glutamate (R01231, EC 6.3.5.2). Catalysed by GMP synthase (glutamine-hydrolysing): NMBB_2190.
(3) GMP <=> GDP. ATP + GMP <=> ADP + GDP (R00332, EC 2.7.4.8). Catalysed by guanylate kinase: NMBB_1906.
(4) GDP <=> GTP. ATP + GDP <=> ADP + GTP (R00330, EC 2.7.4.6). Catalysed by nucleoside-diphosphate kinase: NMBB_1439.

## Pyrimidine ribonucleotide biosynthesis, UMP => UDP/UTP,CDP/CTP (module M00052, complete in this genome)
(1) UMP <=> UDP. ATP + UMP <=> ADP + UDP (R00158, EC 2.7.4.22). Catalysed by uridylate kinase: NMBB_2416.
(2) UDP <=> UTP. ATP + UDP <=> ADP + UTP (R00156, EC 2.7.4.6). Catalysed by nucleoside-diphosphate kinase: NMBB_1439.
(3) UTP => CTP. ATP + UTP + Ammonia <=> ADP + Orthophosphate + CTP (R00571, EC 6.3.4.2). Catalysed by CTP synthase: NMBB_1778. Alternatively: ATP + UTP + L-Glutamine + H2O <=> ADP + Orthophosphate + CTP + L-Glutamate (R00573, EC 6.3.4.2). Catalysed by CTP synthase: NMBB_1778.
(4) CTP <=> CDP. ATP + CDP <=> ADP + CTP (R00570, EC 2.7.4.6). Catalysed by nucleoside-diphosphate kinase: NMBB_1439.

## Adenine ribonucleotide biosynthesis, IMP => ADP,ATP (module M00049, complete in this genome)
(1) IMP => N6-(1,2-Dicarboxyethyl)-AMP. GTP + IMP + L-Aspartate <=> GDP + Orthophosphate + N6-(1,2-Dicarboxyethyl)-AMP (R01135, EC 6.3.4.4). Catalysed by adenylosuccinate synthase: NMBB_0921.
(2) N6-(1,2-Dicarboxyethyl)-AMP => AMP. N6-(1,2-Dicarboxyethyl)-AMP <=> Fumarate + AMP (R01083, EC 4.3.2.2). Catalysed by adenylosuccinate lyase: NMBB_0314.
(3) AMP <=> ADP. ATP + AMP <=> 2 ADP (R00127, EC 2.7.4.3). Catalysed by adenylate kinase: NMBB_0923.
(4) ADP <=> ATP. ATP + NDP <=> ADP + Nucleoside triphosphate (R00331, EC 2.7.4.6). Catalysed by nucleoside-diphosphate kinase: NMBB_1439.

## Adenine ribonucleotide degradation, AMP => Urate (module M00958, partly present)
(1) AMP => IMP. Reaction R00181. No gene is listed for this step.
(2) IMP => Inosine. IMP + H2O <=> Inosine + Orthophosphate (R01126, EC 3.1.3.5). Catalysed by 5'/3'-nucleotidase: NMBB_1061.
(3) From the substrate of step 1: AMP => Adenosine. AMP + H2O <=> Adenosine + Orthophosphate (R00183, EC 3.1.3.5). Catalysed by 5'/3'-nucleotidase: NMBB_1061.
(4) Adenosine => Inosine. Adenosine + H2O <=> Inosine + Ammonia (R01560, EC 3.5.4.4). Catalysed by purine-nucleoside/S-methyl-5'-thioadenosine phosphorylase / adenosine deaminase: NMBB_0795.
(5) Inosine <=> Hypoxanthine. Inosine + Orthophosphate <=> Hypoxanthine + alpha-D-Ribose 1-phosphate (R01863, EC 2.4.2.1). Catalysed by purine-nucleoside/S-methyl-5'-thioadenosine phosphorylase / adenosine deaminase: NMBB_0795.
(6) Hypoxanthine => Xanthine. Reaction R01768 or R01769. No gene is listed for this step.
(7) Xanthine => Urate. Reaction R02103 or R02107. No gene is listed for this step.

## Guanine ribonucleotide degradation, GMP => Urate (module M00959, partly present)
(1) GMP => Guanosine. GMP + H2O <=> Guanosine + Orthophosphate (R01227, EC 3.1.3.5). Catalysed by 5'/3'-nucleotidase: NMBB_1061.
(2) Guanosine <=> Guanine. Guanosine + Orthophosphate <=> Guanine + alpha-D-Ribose 1-phosphate (R02147, EC 2.4.2.1). Catalysed by purine-nucleoside/S-methyl-5'-thioadenosine phosphorylase / adenosine deaminase: NMBB_0795.
(3) Guanine => Xanthine. Reaction R01676. No gene is listed for this step.
(4) Xanthine => Urate. Reaction R02103 or R02107. No gene is listed for this step.

## Further reactions
Adenine <=> AMP. AMP + Diphosphate <=> Adenine + 5-Phospho-alpha-D-ribose 1-diphosphate (R00190, EC 2.4.2.7). Catalysed by adenine phosphoribosyltransferase: NMBB_1907.
Hypoxanthine => IMP. IMP + Diphosphate <=> Hypoxanthine + 5-Phospho-alpha-D-ribose 1-diphosphate (R01132, EC 2.4.2.8). Catalysed by hypoxanthine phosphoribosyltransferase: NMBB_2352.
dGMP => Deoxyguanosine. dGMP + H2O <=> Deoxyguanosine + Orthophosphate (R01968, EC 3.1.3.5). Catalysed by 5'/3'-nucleotidase: NMBB_1061.
Guanine => GMP. GMP + Diphosphate <=> Guanine + 5-Phospho-alpha-D-ribose 1-diphosphate (R01229, EC 2.4.2.8). Catalysed by hypoxanthine phosphoribosyltransferase: NMBB_2352.
dGMP <=> dGDP. ATP + dGMP <=> ADP + dGDP (R02090, EC 2.7.4.8). Catalysed by guanylate kinase: NMBB_1906.
Uracil => UMP. UMP + Diphosphate <=> Uracil + 5-Phospho-alpha-D-ribose 1-diphosphate (R00966, EC 2.4.2.9). Catalysed by uracil phosphoribosyltransferase: NMBB_0875.
UMP => Uridine. UMP + H2O <=> Uridine + Orthophosphate (R00963, EC 3.1.3.5). Catalysed by 5'/3'-nucleotidase: NMBB_1061.
CMP => Cytidine. CMP + H2O <=> Cytidine + Orthophosphate (R00511, EC 3.1.3.5). Catalysed by 5'/3'-nucleotidase: NMBB_1061.
CMP <=> CDP. ATP + CMP <=> ADP + CDP (R00512, EC 2.7.4.25). Catalysed by CMP/dCMP kinase: NMBB_1431.
dUMP => dUDP. ATP + dUMP <=> ADP + dUDP (R02098, EC 2.7.4.9). Catalysed by dTMP kinase: NMBB_0749.
dUMP => Deoxyuridine. dUMP + H2O <=> Deoxyuridine + Orthophosphate (R02102, EC 3.1.3.5). Catalysed by 5'/3'-nucleotidase: NMBB_1061.
dCMP => Deoxycytidine. dCMP + H2O <=> Deoxycytidine + Orthophosphate (R01664, EC 3.1.3.5). Catalysed by 5'/3'-nucleotidase: NMBB_1061.
dCMP <=> dCDP. ATP + dCMP <=> ADP + dCDP (R01665, EC 2.7.4.25). Catalysed by CMP/dCMP kinase: NMBB_1431.
dCTP => dUTP. dCTP + H2O <=> dUTP + Ammonia (R02325, EC 3.5.4.13). Catalysed by dCTP deaminase: dcd (NMBB_0953).
dTMP => Thymidine. dTMP + H2O <=> Thymidine + Orthophosphate (R01569, EC 3.1.3.5). Catalysed by 5'/3'-nucleotidase: NMBB_1061.
dTTP => dTMP. dTTP + H2O <=> dTMP + Diphosphate (R11323, EC 3.6.1.-). Catalysed by nucleoside triphosphate pyrophosphatase: yhdE (NMBB_0661).
Adenosine <=> Adenine. Adenosine + Orthophosphate <=> Adenine + alpha-D-Ribose 1-phosphate (R01561, EC 2.4.2.1). Catalysed by purine-nucleoside/S-methyl-5'-thioadenosine phosphorylase / adenosine deaminase: NMBB_0795.
Xanthine => Xanthosine 5'-phosphate. Xanthosine 5'-phosphate + Diphosphate <=> Xanthine + 5-Phospho-alpha-D-ribose 1-diphosphate (R02142, EC 2.4.2.8). Catalysed by hypoxanthine phosphoribosyltransferase: NMBB_2352.
Xanthosine 5'-phosphate => Xanthosine. Xanthosine 5'-phosphate + H2O <=> Xanthosine + Orthophosphate (R02719, EC 3.1.3.5). Catalysed by 5'/3'-nucleotidase: NMBB_1061.
UTP => UMP. UTP + H2O <=> UMP + Diphosphate (R00662, EC 3.6.1.-). Catalysed by nucleoside triphosphate pyrophosphatase: yhdE.
CTP => CMP. CTP + H2O <=> CMP + Diphosphate (R00515, EC 3.6.1.-). Catalysed by nucleoside triphosphate pyrophosphatase: yhdE.
XTP => Xanthosine 5'-phosphate. XTP + H2O <=> Xanthosine 5'-phosphate + Diphosphate (R02720, EC 3.6.1.66). Catalysed by XTP/dITP diphosphohydrolase: NMBB_0714.
dIDP <=> dITP. ATP + dIDP <=> ADP + dITP (R03530, EC 2.7.4.6). Catalysed by nucleoside-diphosphate kinase: NMBB_1439.
dITP => 2'-Deoxyinosine 5'-phosphate. dITP + H2O <=> 2'-Deoxyinosine 5'-phosphate + Diphosphate (R03531, EC 3.6.1.66). Catalysed by XTP/dITP diphosphohydrolase: NMBB_0714.
2'-Deoxyinosine 5'-phosphate => Deoxyinosine. 2'-Deoxyinosine 5'-phosphate + H2O <=> Deoxyinosine + Orthophosphate (R12958, EC 3.1.3.5). Catalysed by 5'/3'-nucleotidase: NMBB_1061.
IDP <=> ITP. ATP + IDP <=> ADP + ITP (R00722, EC 2.7.4.6). Catalysed by nucleoside-diphosphate kinase: NMBB_1439.
dAMP <=> dADP. ATP + dAMP <=> ADP + dADP (R01547, EC 2.7.4.3). Catalysed by adenylate kinase: NMBB_0923.
dAMP => Deoxyadenosine. dAMP + H2O <=> Deoxyadenosine + Orthophosphate (R02088, EC 3.1.3.5). Catalysed by 5'/3'-nucleotidase: NMBB_1061.

## Modules complete in this genome
Adenine ribonucleotide biosynthesis, IMP => ADP,ATP (M00049)
Guanine ribonucleotide biosynthesis, IMP => GDP,GTP (M00050)
Pyrimidine ribonucleotide biosynthesis, UMP => UDP/UTP,CDP/CTP (M00052)
Deoxyribonucleotide biosynthesis, ADP/GDP/CDP/UDP => dATP/dGTP/dCTP/dUTP (M00053)
Pyrimidine deoxyribonucleotide biosynthesis, UDP => dTTP (M00938)
